EMBL GEMs Gordonia terrae 3612: Carbohydrates and related molecules
Organism: Gordonia terrae 3612
13 reactions and 5 genes.
The model file names no subsystems; reactions are grouped by the subsystem or pathway that their identifiers have in BiGG, VMH, KEGG or MetaCyc, so a group may be only a fragment of its pathway.

- H2O + NAD+ + Propanal -> 2 H+ + NADH + Propionate (n-C3:0) in the cytosol. Aldehyde dehydrogenase  propanal  NAD, encoded by BCM27_RS19715 [WP_004020601_1].
- H2O + NAD+ + Aminoacetaldehyde -> Glycine + H+ + NADH in the cytosol. Aldehyde dehydrogenase  aminoacetaldehyde  NAD, encoded by BCM27_RS19715 [WP_004020601_1].
- H2O + NAD+ + Hexanal -> 2 H+ + Hexanoate (n-C6:0) + NADH in the cytosol. Aldehyde dehydrogenase  hexanal  NAD (EC 1.2.1.3, 1.2.1.36, 1.2.1.48), encoded by BCM27_RS19715 [WP_004020601_1].
- L-Arabinose + H+ + NADPH <-> NADP+ + L Arabinitol in the cytosol. Arabinose reductase (EC 1.1.1.2, 1.1.1.21), encoded by BCM27_RS24050 [WP_033204264_1].
- H2O + Cellobiose -> 2 D-Glucose in the extracellular space. Beta glucosidase  cellobiose (EC 3.2.1.21, 3.2.1.74), encoded by BCM27_RS07670 [WP_033203823_1].
- H2O + Alpha Methyl D glucoside -> D-Glucose + Methanol in the extracellular space. Beta glucosidase  methyl alpha D glucoside (EC 3.2.1.21), encoded by BCM27_RS07670 [WP_033203823_1].
- H2O + Beta Methylglucoside -> D-Glucose + Methanol in the extracellular space. Beta glucosidase (EC 3.2.1.21), encoded by BCM27_RS07670 [WP_033203823_1].
- H2O + Formamide -> Formate + Ammonium in the cytosol. FORAMD (EC 3.5.1.49), encoded by BCM27_RS21090 [WP_004021319_1].
- D-Glucarate -> H2O + 5 Dehydro 4 deoxy D glucarate in the cytosol. Glucarate dehydratase (EC 4.2.1.40), encoded by BCM27_RS14895 [WP_004019872_1].
- 5 Dehydro 4 deoxy D glucarate -> Pyruvate + 2 Hydroxy 3 oxopropanoate in the cytosol. 5 dehydro 4 deoxyglucarate aldolase (EC 4.1.2.20), no gene assigned.
- (R)-Glycerate + NAD+ <-> H+ + NADH + 2 Hydroxy 3 oxopropanoate in the cytosol. 2 hydroxy 3 oxopropionate reductase  NAD (EC 1.1.1, 1.1.1.60), no gene assigned.
- ATP + 2-Inosose -> ADP + Dihydroxyacetone phosphate + 2 H+ + Malonate semialdehyde in the cytosol. Inositol catabolic reactions  lumped, no gene assigned.
- Beta D glucose 6 phosphate <-> Beta D Glucose 1 phosphate in the cytosol. B phosphoglucomutase (EC 5.4.2.6), no gene assigned.

Genes: BCM27_RS19715, BCM27_RS24050, BCM27_RS07670, BCM27_RS21090, BCM27_RS14895